AGORA2 Vibrio mimicus CAIM 602: Tetrahydrobiopterin metabolism
Organism: Vibrio mimicus CAIM 602
4 reactions and 3 genes.

- GTP + H2O -> 7,8-dihydroneopterin 3-triphosphate(4-) + Formate + H+ in the cytosol. GTP Cyclohydrolase I (EC 3.5.4.16), encoded by 1259812.3.3002_1.peg. Rhea 17476; KEGG R00424; MetaNetX MNXR100453.
- 4a-hydroxytetrahydrobiopterin -> 6,7-dihydrobiopterin + H2O in the cytosol. Tetrahydrobiopterin-4A-Carbinolamine Dehydratase, encoded by D908_RS04000. MetaNetX MNXR104802.
- 6,7-dihydrobiopterin + H+ + NADH -> NAD+ + 5,6,7,8-tetrahydrobiopterin in the cytosol. 6, 7-Dihydropteridine Reductase (EC 1.5.1.34), encoded by D908_RS05380. MetaNetX MNXR97436.
- 6,7-dihydrobiopterin + H+ + NADPH -> NADP+ + 5,6,7,8-tetrahydrobiopterin in the cytosol. NADPH:6, 7-Dihydropteridine Oxidoreductase Ec:1.5.1.34, encoded by D908_RS05380. MetaNetX MNXR105334.